Pathway: DNA replication - Fusobacterium animalis 4_8
KEGG pathway fus03030
Organism: Fusobacterium animalis 4_8 (Prokaryotes > Bacteria > Fusobacteriota > Fusobacterium)
Projected from a reference pathway through KEGG orthologs, so not all of it need apply to this organism.
Only part of this genome's gene assignments is listed here.
Class: Genetic Information Processing > Replication and repair

Genes
  HMPREF0409_01511: DNA ligase [K01972; EC 6.5.1.2]
  HMPREF0409_01023: DNA primase [K02316; EC 2.7.7.101]
  HMPREF0409_00005: DNA polymerase III, alpha subunit [K02337; EC 2.7.7.7]
  HMPREF0409_00516: DNA polymerase III, beta subunit [K02338; EC 2.7.7.7]
  HMPREF0409_02333: DNA polymerase III, beta subunit [K02338; EC 2.7.7.7]
  HMPREF0409_00626: hypothetical protein [K02340; EC 2.7.7.7]
  HMPREF0409_01731: hypothetical protein [K02341; EC 2.7.7.7]
  HMPREF0409_01335: DNA polymerase III, subunit gamma and tau [K02343; EC 2.7.7.7]
  HMPREF0409_01008: single-stranded DNA-binding protein [K03111]
  HMPREF0409_02155: ribonuclease HII [K03470; EC 3.1.26.4]
  HMPREF0409_01188: DNA polymerase III, alpha subunit, Gram-positive type [K03763; EC 2.7.7.7]
